Organism: Bos taurus
Category: Metabolic

Description
A triglyceride (TG, triacylglycerol, TAG, or triacylglyceride) is an ester derived from glycerol and three fatty acids. Triglycerides are the main constituents of body fat in humans and other animals, as well as vegetable fat. They are also present in the blood to enable the bidirectional transference of adipose fat and blood glucose from the liver, and are a major component of human skin oils (Wikipedia). De novo biosynthesis of triglycerides is also known as the phosphatidic acid pathway, and it is mainly associated with the liver and adipose tissue. All membrane-localized enzymes are coloured dark green in the image. First, dihydroxyacetone phosphate (or glycerone phosphate) from glycolysis is used by the cytosolic enzyme glycerol-3-phosphate dehydrogenase [NAD(+)] to synthesize sn-glycerol 3-phosphate. Second, the mitochondrial outer membrane enzyme glycerol-3-phosphate acyltransferase esterifies an acyl-group to the sn-1 position of sn-glycerol 3-phosphate to form 1-acyl-sn-glycerol 3-phosphate (lysophosphatidic acid or LPA). The next three steps are localized to the endoplasmic reticulum membrane. The enzyme 1-acyl-sn-glycerol-3-phosphate acyltransferase converts LPA into phosphatidic acid (1,2-diacyl-sn-glycerol 3-phosphate) by esterifying an acyl-group to the sn-2 position of the glycerol backbone. Next, magnesium-dependent phosphatidate phosphatase catalyzes the conversion of phosphatidic acid into diacylglycerol. Last, the enzyme diacylglycerol O-acyltransferase synthesizes triacylglycerol from diacylglycerol and a fatty acyl-CoA.

Reactions
1. NADH + Dihydroxyacetone phosphate + Hydrogen Ion => NAD + Glycerol 3-phosphate; enzyme: Glycerol-3-phosphate dehydrogenase [NAD(+)], cytoplasmic (GPD1)
2. Nonadecanoyl-CoA + Glycerol 3-phosphate => Coenzyme A + LPA(19:0/0:0); enzyme: Dihydroxyacetone phosphate acyltransferase (GNPAT)
3. Transport: LPA(19:0/0:0) [Mitochondrial Outer Membrane] => LPA(19:0/0:0) [Endoplasmic Reticulum Membrane]
4. Nonadecanoyl-CoA + LPA(19:0/0:0) => Coenzyme A + PA(19:0/19:0); enzyme: 1-acyl-sn-glycerol-3-phosphate acyltransferase alpha (AGPAT1)
5. PA(19:0/19:0) + Water => DG(19:0/19:0/0:0) + Phosphate; enzyme: Lipin 1 (LPIN1)
6. DG(19:0/19:0/0:0) + Isoheneicosanoyl-CoA => Coenzyme A + TG(19:0/19:0/i-21:0); enzyme: Diacylglycerol O-acyltransferase 1 (DGAT1)

Linked pathways
Glycolysis via Dihydroxyacetone phosphate

Proteins
Glycerol-3-phosphate dehydrogenase [NAD(+)], cytoplasmic (GPD1, Q5EA88); Dihydroxyacetone phosphate acyltransferase (GNPAT, A4IF87); Lipin 1 (LPIN1, E1BPE8); Diacylglycerol O-acyltransferase 1 (DGAT1, Q8MK44); 1-acyl-sn-glycerol-3-phosphate acyltransferase alpha (AGPAT1, Q95JH2)

Metabolites
Coenzyme A; DG(19:0/19:0/0:0); Dihydroxyacetone phosphate; Glycerol 3-phosphate; Hydrogen Ion; Isoheneicosanoyl-CoA; LPA(19:0/0:0); NAD; NADH; Nonadecanoyl-CoA; PA(19:0/19:0); Phosphate; TG(19:0/19:0/i-21:0); Water

Pathway: De Novo Triacylglycerol Biosynthesis TG(19:0/19:0/i-21:0) (SMP0108924, PW109967)